# Pentose phosphate pathway - Prochlorococcus marinus AS9601
KEGG pathway pmb00030
Organism: Prochlorococcus marinus AS9601 (Prokaryotes > Bacteria > Cyanobacteriota > Prochlorococcus)
Genes are placed on KEGG's reference pathway by orthology. The organism may not use every step.
Class: Metabolism > Carbohydrate metabolism

[Pentose phosphate pathway (Pentose phosphate cycle) (module M00004, complete in this genome)]
1. beta-D-Glucose 6-phosphate => D-Glucono-1,5-lactone 6-phosphate. beta-D-Glucose 6-phosphate + NADP+ <=> D-Glucono-1,5-lactone 6-phosphate + NADPH + H+ (R02736, EC 1.1.1.363, 1.1.1.49). Catalysed by glucose-6-phosphate 1-dehydrogenase: zwf (A9601_11801). Alternatively: beta-D-Glucose 6-phosphate + NAD+ <=> D-Glucono-1,5-lactone 6-phosphate + NADH + H+ (R10907, EC 1.1.1.363). Catalysed by glucose-6-phosphate 1-dehydrogenase: zwf.
2. D-Glucono-1,5-lactone 6-phosphate => 6-Phospho-D-gluconate. D-Glucono-1,5-lactone 6-phosphate + H2O <=> 6-Phospho-D-gluconate (R02035, EC 3.1.1.31). Catalysed by 6-phosphogluconolactonase: A9601_08331.
3. 6-Phospho-D-gluconate => D-Ribulose 5-phosphate. 6-Phospho-D-gluconate + NADP+ <=> D-Ribulose 5-phosphate + CO2 + NADPH + H+ (R01528, EC 1.1.1.44). Catalysed by 6-phosphogluconate dehydrogenase: gnd (A9601_08321). Alternatively: 6-Phospho-D-gluconate + NAD+ <=> D-Ribulose 5-phosphate + CO2 + NADH + H+ (R10221, EC 1.1.1.343). Catalysed by 6-phosphogluconate dehydrogenase: gnd.
4. D-Ribulose 5-phosphate <=> D-Xylulose 5-phosphate (R01529, EC 5.1.3.1). Catalysed by ribulose-phosphate 3-epimerase: rpe (A9601_08281).
5. From the product of step 3: D-Ribulose 5-phosphate <=> D-Ribose 5-phosphate. D-Ribose 5-phosphate <=> D-Ribulose 5-phosphate (R01056, EC 5.3.1.6). Catalysed by ribose 5-phosphate isomerase A: rpiA (A9601_16931).
6. D-Ribose 5-phosphate + D-Xylulose 5-phosphate <=> Sedoheptulose 7-phosphate + D-Glyceraldehyde 3-phosphate. Sedoheptulose 7-phosphate + D-Glyceraldehyde 3-phosphate <=> D-Ribose 5-phosphate + D-Xylulose 5-phosphate (R01641, EC 2.2.1.1). Catalysed by transketolase: tktA (A9601_18201), A9601_14541, A9601_14551.
7. Sedoheptulose 7-phosphate + D-Glyceraldehyde 3-phosphate <=> D-Erythrose 4-phosphate + D-Fructose 6-phosphate (R08575, EC 2.2.1.2). Catalysed by transaldolase: tal (A9601_05751).
8. D-Erythrose 4-phosphate + D-Xylulose 5-phosphate <=> D-Fructose 6-phosphate + D-Glyceraldehyde 3-phosphate. D-Fructose 6-phosphate + D-Glyceraldehyde 3-phosphate <=> D-Erythrose 4-phosphate + D-Xylulose 5-phosphate (R01067, EC 2.2.1.1). Catalysed by transketolase: tktA, A9601_14541, A9601_14551.
9. D-Fructose 6-phosphate <=> alpha-D-Glucose 6-phosphate. alpha-D-Glucose 6-phosphate <=> D-Fructose 6-phosphate (R13199, EC 5.3.1.9). Catalysed by glucose-6-phosphate isomerase: pgi (A9601_09711).
10. alpha-D-Glucose 6-phosphate <=> beta-D-Glucose 6-phosphate (R02739, EC 5.3.1.9). Catalysed by glucose-6-phosphate isomerase: pgi.

[Further reactions]
* D-Fructose 1,6-bisphosphate <=> D-Glyceraldehyde 3-phosphate. D-Fructose 1,6-bisphosphate <=> Glycerone phosphate + D-Glyceraldehyde 3-phosphate (R01068, EC 4.1.2.13). Catalysed by fructose-bisphosphate aldolase, class I: A9601_08451; fructose-bisphosphate aldolase, class II: cbbA (A9601_08441).
* 2-Dehydro-3-deoxy-6-phospho-D-gluconate <=> D-Glyceraldehyde 3-phosphate + Pyruvate (R05605, EC 4.1.2.14). Catalysed by 2-dehydro-3-deoxyphosphogluconate aldolase / (4S)-4-hydroxy-2-oxoglutarate aldolase: eda (A9601_02461).
* D-Ribose 5-phosphate <=> 5-Phospho-alpha-D-ribose 1-diphosphate. ATP + D-Ribose 5-phosphate <=> AMP + 5-Phospho-alpha-D-ribose 1-diphosphate (R01049, EC 2.7.6.1). Catalysed by ribose-phosphate pyrophosphokinase: prsA (A9601_11861).
* D-Fructose 1,6-bisphosphate => D-Fructose 6-phosphate. D-Fructose 1,6-bisphosphate + H2O <=> D-Fructose 6-phosphate + Orthophosphate (R00762, EC 3.1.3.11). Catalysed by fructose-1,6-bisphosphatase II / sedoheptulose-1,7-bisphosphatase: glpX (A9601_08291).
* alpha-D-Glucose 6-phosphate <=> beta-D-Fructose 6-phosphate (R02740, EC 5.3.1.9). Catalysed by glucose-6-phosphate isomerase: pgi.
* D-Ribose <=> D-Ribose 5-phosphate. ATP + D-Ribose <=> ADP + D-Ribose 5-phosphate (R01051, EC 2.7.1.15). Catalysed by ribokinase: A9601_11491.
* alpha-D-Ribose 1-phosphate <=> D-Ribose 5-phosphate (R01057, EC 5.4.2.2). Catalysed by phosphoglucomutase: pgm (A9601_00891).
* 2-Deoxy-D-ribose 5-phosphate <=> D-Glyceraldehyde 3-phosphate. 2-Deoxy-D-ribose 5-phosphate <=> D-Glyceraldehyde 3-phosphate + Acetaldehyde (R01066, EC 4.1.2.4). Catalysed by deoxyribose-phosphate aldolase: deoC (A9601_04501).
* Deoxyribose <=> 2-Deoxy-D-ribose 5-phosphate. 2-Deoxy-D-ribose 5-phosphate + ADP <=> Deoxyribose + ATP (R02750, EC 2.7.1.15). Catalysed by ribokinase: A9601_11491.

[Modules complete in this genome]
* Pentose phosphate pathway (Pentose phosphate cycle) (M00004)
* PRPP biosynthesis, ribose-5P => PRPP (M00005)
* Pentose phosphate pathway, oxidative phase, glucose-6P => ribulose-5P (M00006)
* Pentose phosphate pathway, non-oxidative phase, fructose-6P => ribose-5P (M00007)
